16bestgem Ectocarpus sp7: phospholipid remodeling (phosphatidylethanolamine, yeast)
Organism: Ectocarpus
4 reactions and 53 genes.

1. glycerophosphorylethanolamine phosphodiesterase (RXN-14160)
   sn-glycero-3-phosphoethanolamine + H2O -> sn-glycerol 3-phosphate + ethanolamine + H+  (cytosol)
   Genes: (Ec_07_000040_2 and Ec_17_000750_1 and Ec_23_003220_1 and Ec_09_001120_2 and Ec_09_001960_1 and Ec_09_002000_1 and Ec_07_000040_1) or (Ec_23_002410_1) or (Ec_23_002720_1) or (Ec_11_005040_1) or (Ec_14_002400_1) or (Ec_11_001150_1 and Ec_11_001150_3)

2. lysophospholipase (RXN-15035)
   1-(oleoyl)-sn-glycero-3-phosphoethanolamine + H2O -> sn-glycero-3-phosphoethanolamine + oleate + H+  (cytosol)
   Genes: (Ec_05_006120_1) or (Ec_04_000440_1) or (Ec_02_000920_1) or (Ec_27_004830_1) or (Ec_02_001680_1) or (Ec_10_000590_1) or (Ec_07_005470_1 and Ec_02_000920_1) or (Ec_07_005470_1) or (Ec_23_002490_1) or (Ec_15_004420_1) or (Ec_11_002360_1) or (Ec_22_001470_1) or (Ec_10_004960_1) or (Ec_12_006930_1)

3. RXN-15036
   oleoyl-CoA + 1-(oleoyl)-sn-glycero-3-phosphoethanolamine <-> 1-18:1-2-18:1-phosphatidylethanolamine + coenzyme A  (cytosol)
   Genes: (Ec_17_001090_1) or (Ec_04_001880_1 and Ec_27_005000_1 and Ec_27_005000_2) or (Ec_28_000400_1) or (Ec_19_002890_1 and Ec_19_002900_1) or (Ec_09_004370_1) or (Ec_19_002900_1) or (Ec_09_004360_1) or (Ec_06_003760_1) or (Ec_27_004770_3 and Ec_27_004770_1) or (Ec_06_000650_1)

4. phospholipase A2 (RXN-15067)
   1-18:1-2-18:1-phosphatidylethanolamine + H2O -> 1-(oleoyl)-sn-glycero-3-phosphoethanolamine + oleate + H+  (cytosol)
   Genes: (Ec_12_002000_1 and Ec_00_000590_1) or (Ec_02_000920_1) or (Ec_11_004010_1) or (Ec_27_001590_2 and Ec_27_001590_1) or (Ec_20_000670_1) or (Ec_12_002650_1) or (Ec_21_003120_1) or (Ec_10_002180_1) or (Ec_07_005470_1 and Ec_02_000920_1) or (Ec_12_002000_1) or (Ec_07_002430_1 and Ec_07_002440_1) or (Ec_09_003670_1) or (Ec_07_005470_1) or (Ec_01_002180_1) or (Ec_27_004350_1)

Genes: Ec_07_000040_2, Ec_17_000750_1, Ec_23_003220_1, Ec_09_001120_2, Ec_09_001960_1, Ec_09_002000_1, Ec_07_000040_1, Ec_23_002410_1, Ec_23_002720_1, Ec_11_005040_1, Ec_14_002400_1, Ec_11_001150_1, Ec_11_001150_3, Ec_05_006120_1, Ec_04_000440_1, Ec_02_000920_1, Ec_27_004830_1, Ec_02_001680_1, Ec_10_000590_1, Ec_07_005470_1, Ec_23_002490_1, Ec_15_004420_1, Ec_11_002360_1, Ec_22_001470_1, Ec_10_004960_1, Ec_12_006930_1, Ec_17_001090_1, Ec_04_001880_1, Ec_27_005000_1, Ec_27_005000_2, Ec_28_000400_1, Ec_19_002890_1, Ec_19_002900_1, Ec_09_004370_1, Ec_09_004360_1, Ec_06_003760_1, Ec_27_004770_3, Ec_27_004770_1, Ec_06_000650_1, Ec_12_002000_1, Ec_00_000590_1, Ec_11_004010_1, Ec_27_001590_2, Ec_27_001590_1, Ec_20_000670_1, Ec_12_002650_1, Ec_21_003120_1, Ec_10_002180_1, Ec_07_002430_1, Ec_07_002440_1, Ec_09_003670_1, Ec_01_002180_1, Ec_27_004350_1